Threonine and Lysine Metabolism in an organism or community that the file does not name
Subsystem of SRR9220012.asm1 (Gibbons-Lab/2021_microbiome_course_data), a genome-scale metabolic model of an organism or community that the file does not name. It holds 18 reactions and 31 genes.
The model file names no subsystems; reactions are grouped by the subsystem or pathway that their identifiers have in BiGG, VMH, KEGG or MetaCyc, so a group may be only a fragment of its pathway.

1. Aminopropanol dehydrogenase reversible, EC 1.1.1.75, 2.3.1.37
   Aminoacetone + H+ + Nicotinamide adenine dinucleotide - reduced <=> 1-Aminopropan-2-ol + Nicotinamide adenine dinucleotide  (cytosol)
   Genes: k141_0_80

2. Aspartate kinase, EC 2.7.2.4
   L-Aspartate + ATP <=> 4-Phospho-L-aspartate + ADP  (cytosol)
   Genes: k141_0_73 or k141_16_179 or k141_52_20

3. Aspartate-semialdehyde dehydrogenase, EC 1.2.1.11
   L-Aspartate 4-semialdehyde + Nicotinamide adenine dinucleotide phosphate + Phosphate <=> 4-Phospho-L-aspartate + H+ + Nicotinamide adenine dinucleotide phosphate - reduced  (cytosol)
   Genes: k141_21_64 or k141_26_100

4. L-allo-threonine dehydrogenase, EC 1.1.1.381
   L-Allo-threonine + Nicotinamide adenine dinucleotide phosphate <=> L-2-Amino-3-oxobutanoate + H+ + Nicotinamide adenine dinucleotide phosphate - reduced  (cytosol)
   Genes: k141_43_8

5. Homoserine dehydrogenase (NADPH), EC 1.1.1.3
   L-Homoserine + Nicotinamide adenine dinucleotide phosphate <=> L-Aspartate 4-semialdehyde + H+ + Nicotinamide adenine dinucleotide phosphate - reduced  (cytosol)
   Genes: k141_0_73 or k141_16_179

6. Dihydrodipicolinate synthase
   L-Aspartate 4-semialdehyde + Pyruvate => 2,3-Dihydrodipicolinate + 2 H2O + H+  (cytosol)
   Genes: k141_45_104

7. Dihydrodipicolinate reductase (NADPH), EC 1.3.1.26
   2,3-Dihydrodipicolinate + H+ + Nicotinamide adenine dinucleotide phosphate - reduced => Nicotinamide adenine dinucleotide phosphate + 2,3,4,5-Tetrahydrodipicolinate  (cytosol)
   Genes: k141_16_207

8. Tetrahydrodipicolinate succinylase, EC 2.3.1.117
   H2O + Succinyl-CoA + 2,3,4,5-Tetrahydrodipicolinate => Coenzyme A + N-Succinyl-2-L-amino-6-oxoheptanedioate  (cytosol)
   Genes: k141_16_336 or k141_91_58

9. Succinyldiaminopimelate transaminase, EC 2.6.1.17
   2-Oxoglutarate + N-Succinyl-LL-2,6-diaminoheptanedioate <=> L-Glutamate + N-Succinyl-2-L-amino-6-oxoheptanedioate  (cytosol)
   Genes: k141_20_7 or k141_21_18 or k141_23_140 or k141_26_174 or k141_42_222 or k141_49_20 or k141_79_40

10. Homoserine kinase, EC 2.7.1.39
   ATP + L-Homoserine => ADP + H+ + O-Phospho-L-homoserine  (cytosol)
   Genes: k141_16_180

11. Threonine synthase, EC 4.2.3.1
   H2O + O-Phospho-L-homoserine => Phosphate + L-Threonine  (cytosol)
   Genes: k141_16_181

12. Threonine aldolase, EC 4.1.2.48, 4.1.2.5
   L-Threonine => Acetaldehyde + Glycine  (cytosol)
   Genes: k141_45_27 or k141_55_13

13. Phospho-L-threonine phosphatase (periplasmic), EC 3.1.3
   H2O + L-Threonine O-3-phosphate => Phosphate + L-Threonine  (periplasm)
   Genes: k141_1_24 or k141_52_50

14. Succinyl-diaminopimelate desuccinylase, EC 3.5.1.18
   H2O + N-Succinyl-LL-2,6-diaminoheptanedioate => LL-2,6-Diaminoheptanedioate + Succinate  (cytosol)
   Genes: k141_20_230 or k141_45_111

15. Diaminopimelate epimerase, EC 5.1.1.7
   LL-2,6-Diaminoheptanedioate <=> Meso-2,6-Diaminoheptanedioate  (cytosol)
   Genes: k141_56_16

16. Diaminopimelate decarboxylase, EC 4.1.1.20
   Meso-2,6-Diaminoheptanedioate + H+ => CO2 + L-Lysine  (cytosol)
   Genes: k141_20_181

17. Lysine decarboxylase, EC 4.1.1.18
   H+ + L-Lysine => 1,5-Diaminopentane + CO2  (cytosol)
   Genes: k141_16_357 or k141_52_114 or k141_52_129

18. L-allo-Threonine Aldolase
   L-Allo-threonine => Acetaldehyde + Glycine  (cytosol)
   Genes: k141_45_27 or k141_55_13

Genes: k141_0_80, k141_21_64, k141_26_100, k141_0_73, k141_16_179, k141_52_20, k141_43_8, k141_20_181, k141_56_16, k141_16_207, k141_45_104, k141_16_180, k141_16_357, k141_52_114, k141_52_129, k141_1_24, k141_52_50, k141_20_230, k141_45_111, k141_20_7, k141_21_18, k141_23_140, k141_26_174, k141_42_222, k141_49_20, k141_79_40, k141_16_336, k141_91_58, k141_45_27, k141_55_13, k141_16_181